KBase model GCF_000008505.1: Phenylalanine, tyrosine and tryptophan biosynthesis
Organism: [Bacillus thuringiensis] serovar konkukian str. 97-27
19 reactions and 20 genes.
The model file names no subsystems; reactions are grouped by the subsystem or pathway that their identifiers have in BiGG, VMH, KEGG or MetaCyc, so a group may be only a fragment of its pathway.

1. ATP:shikimate 3-phosphotransferase, EC 2.7.1.71
   ATP + Shikimate <-> ADP + H+ + 3-phosphoshikimate  (cytosol)
   Genes: BT9727_3977
   KEGG R02412

2. Phosphoenolpyruvate:3-phosphoshikimate 5-O-(1-carboxyvinyl)-transferase, EC 2.5.1.19
   Phosphoenolpyruvate + 3-phosphoshikimate <-> Phosphate + 5-O--1-Carboxyvinyl-3-phosphoshikimate  (cytosol)
   Genes: BT9727_2694
   KEGG R03460

3. 5-O-(1-Carboxyvinyl)-3-phosphoshikimate phosphate-lyase (chorismate-forming), EC 4.2.3.5
   5-O--1-Carboxyvinyl-3-phosphoshikimate -> Phosphate + Chorismate  (cytosol)
   Genes: BT9727_1398 and BT9727_2697
   KEGG R01714

4. Chorismate pyruvate-lyase (amino-accepting), EC 4.1.3.27
   L-Glutamine + Chorismate -> Pyruvate + L-Glutamate + H+ + Anthranilate  (cytosol)
   Genes: BT9727_1136 and BT9727_1137
   KEGG R00986

5. N-(5-Phospho-D-ribosyl)anthranilate:pyrophosphate phosphoribosyl-transferase, EC 2.4.2.18
   Anthranilate + PRPP -> PPi + H+ + N-5-phosphoribosyl-anthranilate  (cytosol)
   Genes: BT9727_1138
   KEGG R01073

6. N-(5-Phospho-beta-D-ribosyl)anthranilate ketol-isomerase, EC 5.3.1.24
   N-5-phosphoribosyl-anthranilate <-> 1-(2-carboxyphenylamino)-1-deoxyribulose 5-phosphate  (cytosol)
   Genes: BT9727_1140
   KEGG R03509

7. 1-(2-Carboxyphenylamino)-1-deoxy-D-ribulose-5-phosphate carboxy-lyase(cyclizing), EC 4.1.1.48
   H+ + 1-(2-carboxyphenylamino)-1-deoxyribulose 5-phosphate -> H2O + CO2 + Indoleglycerol phosphate  (cytosol)
   Genes: BT9727_1139
   KEGG R03508

8. (1S,2R)-1-C-(indol-3-yl)glycerol 3-phosphate D-glyceraldehyde-3-phosphate-lyase, EC 4.1.2.8, 4.2.1.20
   Indoleglycerol phosphate <-> Glyceraldehyde3-phosphate + indol  (cytosol)
   Genes: BT9727_1141 and BT9727_1142
   KEGG R02340

9. L-serine hydro-lyase (adding indole; L-tryptophan-forming), EC 4.2.1.122, 4.2.1.20
   L-Serine + indol -> H2O + L-Tryptophan  (cytosol)
   Genes: BT9727_1141 and BT9727_1142
   KEGG R00674

10. chorismate pyruvate-lyase (amino-accepting; anthranilate-forming), EC 4.1.3.27
   NH3 + Chorismate -> H2O + Pyruvate + H+ + Anthranilate  (cytosol)
   Genes: BT9727_1136 and BT9727_1137
   KEGG R00985

11. Chorismate pyruvatemutase, EC 5.4.99.5
   Chorismate -> Prephenate  (cytosol)
   KEGG R01715

12. Prephenate:NAD+ oxidoreductase(decarboxylating), EC 1.3.1.12
   NAD + Prephenate -> NADH + CO2 + p-hydroxyphenylpyruvate  (cytosol)
   Genes: BT9727_2695
   KEGG R01728

13. Prephenate:NADP+ oxidoreductase(decarboxylating), EC 1.3.1.13
   NADP + Prephenate -> NADPH + CO2 + p-hydroxyphenylpyruvate  (cytosol)
   Genes: BT9727_2695
   KEGG R01730

14. prephenate hydro-lyase (decarboxylating; phenylpyruvate-forming), EC 4.2.1.51, 4.2.1.91
   H+ + Prephenate -> H2O + CO2 + Phenylpyruvate  (cytosol)
   Genes: BT9727_4168
   KEGG R01373

15. L-arogenate:2-oxoglutarate aminotransferase, EC 2.6.1.57, 2.6.1.78
   Oxaloacetate + Pretyrosine <-> L-Aspartate + Prephenate  (cytosol)
   Genes: BT9727_1426 or (BT9727_1400 and BT9727_2696)
   KEGG R01731

16. Shikimate:NADP+ 3-oxidoreductase, EC 1.1.1.25, 1.1.1.282
   NADP + Shikimate <-> NADPH + H+ + 3-Dehydroshikimate  (cytosol)
   Genes: BT9727_4070
   KEGG R02413

17. Phosphoenolpyruvate:D-erythrose-4-phosphate C-(1-carboxyvinyl)transferase (phosphate hydrolysing, 2-carboxy-2-oxoethyl-forming), EC 2.5.1.54, 4.1.2.15
   H2O + Phosphoenolpyruvate + D-Erythrose4-phosphate -> Phosphate + DAHP  (cytosol)
   Genes: BT9727_2698
   KEGG R01826

18. 2-Dehydro-3-deoxy-D-arabino-heptonate 7-phosphate phosphate-lyase (cyclyzing), EC 4.2.3.4
   DAHP -> Phosphate + 5-Dehydroquinate  (cytosol)
   Genes: BT9727_1399
   KEGG R03083

19. 3-Dehydroquinate hydro-lyase, EC 4.2.1.10
   5-Dehydroquinate -> H2O + 3-Dehydroshikimate  (cytosol)
   Genes: BT9727_3941
   KEGG R03084

Genes: BT9727_1141, BT9727_1142, BT9727_3977, BT9727_2695, BT9727_1399, BT9727_1136, BT9727_1137, BT9727_4070, BT9727_4168, BT9727_1398, BT9727_2697, BT9727_1426, BT9727_1400, BT9727_2696, BT9727_1140, BT9727_1138, BT9727_2694, BT9727_3941, BT9727_2698, BT9727_1139